One subsystem of 61646.0 (lanl/friendlyNets), a genome-scale metabolic model of Lelliottia amnigena: 3 reactions and 4 genes.
The model file names no subsystems; reactions are grouped by the subsystem or pathway that their identifiers have in BiGG, VMH, KEGG or MetaCyc, so a group may be only a fragment of its pathway.

- ATP + CoA + Acetoacetate -> PPi + AMP + H+ + Acetoacetyl-CoA in the cytosol. Acetoacetate:CoA ligase (AMP-forming) (EC 6.2.1.16), encoded by QXZ21499.1 or QXZ18064.1.
- BDOH + NAD <-> (-)-acetoin + NADH + H+ in the cytosol. (R,R)-Butane-2,3-diol:NAD+ oxidoreductase (EC 1.1.1.4), encoded by QXZ17878.1.
- (2S)-2-hydroxy-2-methyl-3-oxobutanoate + H+ -> CO2 + (-)-acetoin in the cytosol. (S)-2-Hydroxy-2-methyl-3-oxobutanoate carboxy-lyase (EC 4.1.1.5), encoded by QXZ21639.1.

Subsystem: Butanoate metabolism